Mada85 (Talon-Jost/SynCom): CDP-6-deoxy-D-gulose biosynthesis
Organism: an organism or community that the file does not name
5 reactions and 2 genes.

1. alpha-D-Glucose 1-phosphate 1,6-phosphomutase, EC 5.4.2.2, 2.7.5.1
   Glucose-1-phosphate <-> D-glucose-6-phosphate  (cytosol)
   Genes: gnl_DSMZ_unitig_0_quiver_consensus_2338819_2337404 or gnl_DSMZ_unitig_0_quiver_consensus_2406976_2408379

2. D-Ribose 1,5-phosphomutase, EC 5.4.2.2, 2.7.5.1
   Ribose 1-phosphate <-> ribose-5-phosphate  (cytosol)
   Genes: gnl_DSMZ_unitig_0_quiver_consensus_2338819_2337404 or gnl_DSMZ_unitig_0_quiver_consensus_2406976_2408379

3. alpha-D-Hexose 1-phosphate 1,6-phosphomutase, EC 5.4.2.2, 2.7.5.1
   alpha-D-Hexose 1-phosphate <-> alpha-D-Hexose 6-phosphate  (cytosol)
   Genes: gnl_DSMZ_unitig_0_quiver_consensus_2338819_2337404 or gnl_DSMZ_unitig_0_quiver_consensus_2406976_2408379

4. alpha-D-glucose 1,6-phosphomutase, EC 5.4.2.2, 2.7.5.1
   Glucose-1-phosphate <-> beta-D-Glucose 6-phosphate  (cytosol)
   Genes: gnl_DSMZ_unitig_0_quiver_consensus_2338819_2337404 or gnl_DSMZ_unitig_0_quiver_consensus_2406976_2408379

5. D-Ribose 1,5-phosphomutase, EC 5.4.2.2, 2.7.5.1
   Ribose 1-phosphate <-> alpha-D-Ribose 5-phosphate  (cytosol)
   Genes: gnl_DSMZ_unitig_0_quiver_consensus_2338819_2337404 or gnl_DSMZ_unitig_0_quiver_consensus_2406976_2408379

Genes: gnl_DSMZ_unitig_0_quiver_consensus_2338819_2337404, gnl_DSMZ_unitig_0_quiver_consensus_2406976_2408379